# Glutathione metabolism - Myxococcus sp. SDU36
KEGG pathway myk00480
Organism: Myxococcus sp. SDU36 (Prokaryotes > Bacteria > Myxococcota > Myxococcus)
Genes are placed on KEGG's reference pathway by orthology. The organism may not use every step.
Only part of this genome's gene assignments is listed here.
Class: Metabolism > Metabolism of other amino acids

[Reactions]
- gamma-L-Glutamyl-L-cysteine => Glutathione. ATP + gamma-L-Glutamyl-L-cysteine + Glycine <=> ADP + Orthophosphate + Glutathione (R00497, EC 6.3.2.3). Catalysed by glutathione synthase: gshB (KGD87_26580).
- NADPH + Glutathione disulfide => NADP+ + Glutathione. 2 Glutathione + NADP+ <=> Glutathione disulfide + NADPH + H+ (R00115, EC 1.8.1.7). Catalysed by glutathione reductase (NADPH): gor (KGD87_00710).
- Glutathione => Cys-Gly + L-Glutamate. Glutathione + H2O <=> Cys-Gly + L-Glutamate (R00494, EC 3.4.19.13). Catalysed by gamma-glutamyltranspeptidase / glutathione hydrolase: ggt (KGD87_33470).
- Glutathione + L-Amino acid => (5-L-Glutamyl)-L-amino acid + Cys-Gly. Glutathione + L-Amino acid <=> Cys-Gly + (5-L-Glutamyl)-L-amino acid (R01262, EC 2.3.2.2). Catalysed by gamma-glutamyltranspeptidase / glutathione hydrolase: ggt.
- R-S-Glutathione => R-S-Cysteinylglycine + L-Glutamate. R-S-Glutathione + H2O <=> R-S-Cysteinylglycine + L-Glutamate (R03916, EC 2.3.2.2). Catalysed by gamma-glutamyltranspeptidase / glutathione hydrolase: ggt.
- NADP+ => NADPH. Isocitrate + NADP+ <=> 2-Oxoglutarate + CO2 + NADPH + H+ (R00267, EC 1.1.1.42). Catalysed by isocitrate dehydrogenase: icd (KGD87_06835).
- NADP+ => NADPH. 6-Phospho-D-gluconate + NADP+ <=> D-Ribulose 5-phosphate + CO2 + NADPH + H+ (R01528, EC 1.1.1.44). Catalysed by 6-phosphogluconate dehydrogenase: gndA (KGD87_31545).
- NADP+ => NADPH. beta-D-Glucose 6-phosphate + NADP+ <=> D-Glucono-1,5-lactone 6-phosphate + NADPH + H+ (R02736, EC 1.1.1.363, 1.1.1.49). Catalysed by glucose-6-phosphate 1-dehydrogenase: zwf (KGD87_31555).
